Cyanoamino acid metabolism in Gardnerella vaginalis JCP8481A
Subsystem of 1261069.4 (emmamglass/bacterialvaginosis_interactions), a genome-scale metabolic model of Gardnerella vaginalis JCP8481A. It holds 3 reactions and 1 gene.
The model file names no subsystems; reactions are grouped by the subsystem or pathway that their identifiers have in BiGG, VMH, KEGG or MetaCyc, so a group may be only a fragment of its pathway.
Gene identifiers with a prefix, such as now:GBF35_11770, appear to be sequence matches in KEGG and can belong to other species.

reaction | equation | compartment | EC | gene rule | PMID
rxn15343_c: (R)-Prunasin beta-D-glucohydrolase | H2O + (R)-Prunasin ⇌ Mandelonitrile + ALPHA-D-GLUCOSE | cytosol | 3.2.1.118 | now:GBF35_11770 | -
rxn15387_c: amygdalin beta-glucosidase | (R)-Prunasin + ALPHA-D-GLUCOSE ⇌ (R)-Amygdalin + H2O | cytosol | 3.2.1.117 | now:GBF35_11770 | -
rxn40387_c | UDP-glucose + (R)-Prunasin ⇌ UDP + (R)-Amygdalin | cytosol | - | - | -